C4 photosynthetic carbon assimilation cycle, PEPCK type in an organism or community that the file does not name
Subsystem of output_orthofinder_from_CFT073 (PaulineGHG/aucomana), a genome-scale metabolic model of an organism or community that the file does not name. It holds 6 reactions and 4 genes.

1. Aspartate aminotransferase (ASPAMINOTRANS-RXN)
   L-aspartate + 2-oxoglutarate ⇌ oxaloacetate + L-glutamate  (cytosol)
   Genes: SF0925

2. Aspartate aminotransferase (RXN-13697)
   2-oxoglutarate + L-aspartate ⇌ oxaloacetate + L-glutamate  (cytosol)
   Genes: SF0925

3. NADP-dependent malic enzyme (MALATE-DEHYDROGENASE-NADP+-RXN)
   (S)-malate + NADP+ ⇌ H+ + NADPH + oxaloacetate  (cytosol)
   Genes: SF2505

4. Phosphoenolpyruvate carboxykinase (ATP) (PEPCARBOXYKIN-RXN)
   oxaloacetate + ATP → phosphoenolpyruvate + ADP + CO2  (cytosol)
   Genes: SF3422

5. Phosphoenolpyruvate carboxylase (PEPCARBOX-RXN)
   phosphoenolpyruvate + hydrogencarbonate → phosphate + oxaloacetate  (cytosol)
   Genes: SF4033

6. NADP-dependent malic enzyme (MALIC-NADP-RXN)
   (S)-malate + NADP+ → pyruvate + CO2 + NADPH  (cytosol)
   Genes: SF2505

Genes: SF0925, SF2505, SF4033, SF3422